v1 (niazchebuet/mazie_CH): genome-scale metabolic model of Zea mays
File izma6518_L_exchange_added.xml in the GitHub repository niazchebuet/mazie_CH.

The model has 8531 reactions, 9136 metabolites and 5436 genes. Metabolites by compartment:  Mesophyll cytosol 2024,  Bundle sheath cytosol 1716,  Mesophyll plastid 1535,  Bundle sheath plastid 1288,  Mesophyll mitochondria 704,  Bundle Sheath Peroxisome 688,  Bundle sheath mitochondria 682,  Leaf 157,  Mesophyll plasma membrane 106,  Bundle sheath plasma membrane 65,  Bundle sheath extracellular 51,  Mesophyll extracellular 46,  Mesophyll vacuole 25,  Bundle sheath vacuole 21,  Bundle sheath thylakoid 9,  Mesophyll thylakoid 9,  Bundle sheath inner mitochondrial matrix 5,  Mesophyll inner mitochondrial matrix 5.
The model file names no subsystems; reactions are grouped by the subsystem or pathway that their identifiers have in BiGG, VMH, KEGG or MetaCyc, so a group may be only a fragment of its pathway.

Subsystems (reactions, genes):
- Reactions with no subsystem: 2256, 3193
- Transport: 1419, 258
- Purine metabolism: 298, 413
- Pyrimidine metabolism: 178, 83
- Cysteine and methionine metabolism: 137, 88
- Phenylpropanoid biosynthesis: 126, 106
- Glycerophospholipid metabolism: 116, 56
- Glycine, serine and threonine metabolism: 106, 148
- Steroid biosynthesis: 106, 18
- Arginine and proline metabolism: 105, 64
- Brassinosteroid biosynthesis: 105, 7
- Tryptophan metabolism: 102, 81
- Fatty acid biosynthesis: 102, 59
- Ubiquinone and other terpenoid-quinone biosynthesis: 89, 68
- Exchange and demand reactions: 85, 0
- Carotenoid biosynthesis: 83, 61
- Naphthalene degradation: 83, 12
- Porphyrin and chlorophyll metabolism: 81, 64
- Biosynthesis of unsaturated fatty acids: 76, 16
- Fatty acid elongation: 71, 31
- Glycolysis / Gluconeogenesis: 70, 148
- Phenylalanine metabolism: 68, 120
- Valine, leucine and isoleucine degradation: 68, 45
- Ascorbate and aldarate metabolism: 63, 52
- Pyruvate metabolism: 63, 35
- Starch and sucrose metabolism: 62, 96
- Flavonoid biosynthesis: 60, 69
- Chlorocyclohexane and chlorobenzene degradation: 60, 6
- Nicotinate and nicotinamide metabolism: 59, 117
- Tyrosine metabolism: 58, 82
- One carbon pool by folate: 57, 14
- Alanine, aspartate and glutamate metabolism: 56, 58
- Galactose metabolism: 56, 22
- Pentose and glucuronate interconversions: 55, 114
- Fructose and mannose metabolism: 55, 41
- Aminoacyl-tRNA biosynthesis: 54, 49
- Pentose phosphate pathway: 53, 31
- Terpenoid backbone biosynthesis: 53, 53
- Limonene and pinene degradation: 53, 36
- Phenylalanine, tyrosine and tryptophan biosynthesis: 50, 49
- Glycerolipid metabolism: 49, 53
- Inositol phosphate metabolism: 47, 45
- Ether lipid metabolism: 47, 12
- beta-Alanine metabolism: 44, 29
- Histidine metabolism: 43, 22
- Sphingolipid metabolism: 43, 36
- alpha-Linolenic acid metabolism: 43, 40
- Citrate cycle (TCA cycle): 42, 55
- Diterpenoid biosynthesis: 42, 29
- Folate biosynthesis: 40, 23
- Aminobenzoate degradation: 40, 32
- Monoterpenoid biosynthesis: 36, 8
- Glyoxylate and dicarboxylate metabolism: 34, 49
- Lysine degradation: 34, 24
- Zeatin biosynthesis: 33, 164
- Primary bile acid biosynthesis: 33, 5
- Glutathione metabolism: 31, 88
- Propanoate metabolism: 31, 7
- Amino sugar and nucleotide sugar metabolism: 29, 23
- Valine, leucine and isoleucine biosynthesis: 29, 27
- Anthocyanin biosynthesis: 29, 11
- Nitrogen metabolism: 28, 28
- Fatty Acid Degradation: 26, 12
- Metabolism of xenobiotics by cytochrome P450: 26, 10
- Thiamine metabolism: 24, 54
- Biotin metabolism: 24, 17
- Isoflavonoid biosynthesis: 24, 3
- Geraniol degradation: 23, 9
- Caffeine metabolism: 22, 3
- Benzoate degradation: 21, 5
- Lysine biosynthesis: 20, 6
- Lipopolysaccharide biosynthesis: 20, 9
- Methane metabolism: 19, 21
- Sulfur metabolism: 19, 13
- Fluorobenzoate degradation: 19, 4
- Pantothenate and CoA biosynthesis: 18, 18
- Tropane, piperidine and pyridine alkaloid biosynthesis: 18, 13
- Arachidonic acid metabolism: 17, 7
- Flavone and flavonol biosynthesis: 17, 89
- Steroid hormone biosynthesis: 17, 9
- Selenocompound metabolism: 17, 7
- Polycyclic aromatic hydrocarbon degradation: 16, 29
- Carbon fixation in photosynthetic organisms: 14, 8
- Chloroalkane and chloroalkene degradation: 14, 2
- Lipoic acid metabolism: 14, 3
- Riboflavin metabolism: 12, 21
- Butanoate metabolism: 12, 1
- Styrene degradation: 12, 12
- Streptomycin biosynthesis: 11, 44
- Phosphonate and phosphinate metabolism: 10, 2
- Caprolactam degradation: 10, 2
- Sesquiterpenoid and triterpenoid biosynthesis: 10, 9
- Taurine and hypotaurine metabolism: 9, 18
- Peptidoglycan biosynthesis: 9, 7
- DDT degradation: 9, 7
- Vitamin B6 metabolism: 8, 11
- Cyanoamino acid metabolism: 7, 4
- N-Glycan biosynthesis: 7, 3
- Penicillin and cephalosporin biosynthesis: 7, 5
- superoxide radicals degradation: 6, 1
- C5-Branched dibasic acid metabolism: 6, 3
- Toluene degradation: 6, 17
- D-Glutamine and D-glutamate metabolism: 5, 0
- oxalate biosynthesis: 5, 0
- Retinol metabolism: 5, 2
- Isoquinoline alkaloid biosynthesis: 5, 3
- superpathway of ergosterol biosynthesis I: 5, 1
- Drug metabolism - cytochrome P450: 5, 12
- formaldehyde assimilation I (serine pathway): 5, 0
- ascorbate glutathione cycle: 5, 12
- 2'-deoxymugineic acid phytosiderophore biosynthesis: 4, 9
- pyruvate fermentation to acetate and lactate I: 4, 6
- acetyl-CoA biosynthesis II (NADP-dependent pyruvate dehydrogenase): 4, 0
- D-Alanine metabolism: 4, 4
- pentose phosphate pathway (oxidative branch) I: 4, 1
- Synthesis and degradation of ketone bodies: 4, 6
- 4-hydroxyphenylacetate degradation: 4, 3
- monoterpene biosynthesis: 4, 0
- L-isoleucine degradation I: 4, 0
- Glucosinolate biosynthesis: 4, 12
- adenosylcobalamin biosynthesis II (aerobic): 4, 2
- superpathway of cytosolic glycolysis (plants), pyruvate dehydrogenase and TCA cycle: 4, 6
- Butirosin and neomycin biosynthesis: 4, 14
- Cutin, suberine and wax biosynthesis: 4, 0
- Biosynthesis of siderophore group nonribosomal peptides: 3, 1
- Stilbenoid, diarylheptanoid and gingerol biosynthesis: 3, 24
- indole-3-acetate inactivation IX: 3, 10
- Ethylbenzene degradation: 3, 4
- superpathway of L-arginine and L-ornithine degradation: 3, 0
- indole-3-acetate biosynthesis II: 3, 0
- (aminomethyl)phosphonate degradation: 2, 53
- fructan biosynthesis: 2, 3
- o-diquinones biosynthesis: 2, 3
- sinapate ester biosynthesis: 2, 8
- NAD/NADH phosphorylation and dephosphorylation: 2, 3
- pyruvate fermentation to ethanol II: 2, 7
- glucose and glucose-1-phosphate degradation: 2, 0
- Carbon fixation pathways in prokaryotes: 2, 0
- superpathway of chorismate metabolism: 2, 2
- S-methyl-L-methionine cycle: 2, 1
- Dioxin degradation: 2, 1
- trehalose biosynthesis I: 2, 19
- superpathway of (Kdo)2-lipid A biosynthesis: 2, 2
- D-arabinose degradation II: 2, 0
- sedoheptulose bisphosphate bypass: 2, 1
- superpathway of purines degradation in plants: 2, 0
- L-lysine biosynthesis I: 2, 1
- suberin monomers biosynthesis: 2, 0
- dehydro-D-arabinono-1,4-lactone biosynthesis: 2, 6
- detoxification of reactive carbonyls in chloroplasts: 2, 1
- Drug metabolism - other enzymes: 2, 1
- Indole alkaloid biosynthesis: 2, 1
- oleate beta-oxidation (isomerase-dependent, yeast): 2, 2
- lactose degradation II: 2, 15
- polymethylated kaempferol biosynthesis: 2, 1
- rubber biosynthesis: 2, 4
- acetyl-CoA fermentation to butanoate II: 2, 5
- anaerobic aromatic compound degradation (Thauera aromatica): 2, 3
- quercetin glycoside biosynthesis (Arabidopsis): 2, 0
- superpathway of purine nucleotides de novo biosynthesis II: 2, 2
- mannitol degradation II: 2, 5
- formaldehyde oxidation II (glutathione-dependent): 2, 2
- ophiobolin F biosynthesis: 2, 1
- Insect hormone biosynthesis: 2, 10
- phytyl diphosphate biosynthesis: 2, 1
- Neomycin, kanamycin and gentamicin biosynthesis: 2, 3
- volatile benzenoid biosynthesis I (ester formation): 2, 0
- traumatin and (Z)-3-hexen-1-yl acetate biosynthesis: 2, 0
- L-proline biosynthesis II (from arginine): 1, 0
- hydrogen oxidation II (aerobic, NAD): 1, 0
- beta-alanine biosynthesis II: 1, 1
- L-valine degradation I: 1, 6
- L-leucine degradation I: 1, 0
- itaconate degradation: 1, 3
- benzoylanthranilate biosynthesis: 1, 3
- flavonol biosynthesis: 1, 0
- superpathway of phospholipid biosynthesis II (plants): 1, 0
- superpathway of seleno-compound metabolism: 1, 4
- Linoleic acid metabolism: 1, 16
- L-leucine degradation III: 1, 57
- Biosynthesis of ansamycins: 1, 2
- UREA CYCLE: 1, 3
- L-glutamate degradation V (via hydroxyglutarate): 1, 2
- Betalain biosynthesis: 1, 0
- (+)-camphor degradation: 1, 57

Biomass reaction gln1-3 mutant condtion Biomass: 0.00639 160PG + 0.00199 161tPG + 0.000332 180PG + 0.000142 181PG + 0.0041 182PG + 0.00434 183PG + 0.00271 160DGDG + 0.000602 160MGDG + 0.0046 160PC + 0.000273 160SQDG + 0.000694 180DGDG + 0.000158 180MGDG + 0.000455 180PC + 0.000112 180SQDG + 0.00011 181DGDG + 6.99e-05 181MGDG + 0.000254 181PC + 9.96e-05 181SQDG + 0.00082 182DGDG + 0.00145 182MGDG + 0.00422 182PC + 0.000124 182SQDG + 0.0232 183DGDG + 0.0387 183MGDG + 0.00662 183PC + 0.00141 183SQDG + 0.00911 L-Valine + 0.00431 L-Tyrosine + 0.00132 L-Tryptophan + 0.021 L-Threonine + 0.0022 L-Phenylalanine + 0.000988 L-Methionine + 0.00169 L-Lysine + 0.0041 L-Leucine + 0.00288 Ile + 0.00134 His + 0.374 Gly + 0.205 Glt + 0.0585 L-Aspartate + 0.00248 Arg + 0.458 L-Alanine + 30.0005 ATP + 0.0241 Alpha-Glucose + 0.000595 GTP + 0.000561 CTP + 0.0228 Gln + 0.000457 UTP + 0.163 Sucrose + 0.00235 D-Fructose + 0.0043 B-Alanine + 0.00148 D-Ribose + 0.00351 D-Galactose + 0.00525 dATP + 0.00442 Asn + 0.000357 D-Mannose + 0.00217 D-Xylose + 4.71e-05 Maltose + 0.0257 C16:0-Ffa + 0.000899 L-Arabinose + 0.00463 dGTP + 2.06e-05 D-Galacturonate + 0.00229 4-Amino-Butyrate + 0.085 Glycogens + 0.00464 dCTP + 0.00525 dTTP + 0.000712 Raffinose + 0.00014 L-Rhamnose + 0.00201 (9Z)-Octadecenoic Acid + 0.0863 D-Serine + 0.000168 4-Coumarate + 0.000797 Ferulate + 0.00234 C18:0-Ffa + 0.0179 C18:2-Ffa + 0.00195 Chlorophyll + 0.000307 L-3-Amino-Isobutanoate + 0.113 (9Z,12Z,15Z)-Octadecatrienoic Acid + 0.00011 P-Hydroxyphenyl Lignin + 0.00239 Guaiacyl Lignin + 0.000643 Syringyl Lignin + 0.00341 C16:1T-Ffa => 30 ADP + 30 Orthophosphate

Biomass reaction gln1-4 mutant condition Biomass: 0.00222 160PG + 0.00103 161tPG + 0.000103 180PG + 0.00011 181PG + 0.00149 182PG + 0.0014 183PG + 0.00117 160DGDG + 0.000264 160MGDG + 0.00181 160PC + 0.000385 160PE + 6.77e-05 160SQDG + 0.000227 180DGDG + 4.21e-05 180MGDG + 0.000149 180PC + 4.42e-05 180PE + 2.1e-05 180SQDG + 0.000125 181DGDG + 4.45e-05 181MGDG + 0.000172 181PC + 7.21e-05 181PE + 2.97e-05 181SQDG + 0.000399 182DGDG + 0.000642 182MGDG + 0.00219 182PC + 0.00057 182PE + 3.42e-05 182SQDG + 0.00646 183DGDG + 0.0112 183MGDG + 0.00138 183PC + 0.000273 183PE + 0.000193 183SQDG + 0.0107 L-Valine + 0.00506 L-Tyrosine + 0.00155 L-Tryptophan + 0.0247 L-Threonine + 0.00258 L-Phenylalanine + 0.00116 L-Methionine + 0.00199 L-Lysine + 0.00482 L-Leucine + 0.00339 Ile + 0.00157 His + 0.44 Gly + 0.241 Glt + 0.0688 L-Aspartate + 0.00292 Arg + 0.538 L-Alanine + 30.0008 ATP + 0.024 Alpha-Glucose + 0.001 GTP + 0.000945 CTP + 0.0268 Gln + 0.00077 UTP + 0.159 Sucrose + 0.00229 D-Fructose + 0.00505 B-Alanine + 0.00145 D-Ribose + 0.00342 D-Galactose + 0.00299 dATP + 0.00519 Asn + 0.000348 D-Mannose + 0.00215 D-Xylose + 4.59e-05 Maltose + 0.0113 C16:0-Ffa + 0.000867 L-Arabinose + 0.00264 dGTP + 2.01e-05 D-Galacturonate + 0.00269 4-Amino-Butyrate + 0.107 Glycogens + 0.00264 dCTP + 0.00299 dTTP + 0.000694 Raffinose + 0.000136 L-Rhamnose + 0.00131 (9Z)-Octadecenoic Acid + 0.101 D-Serine + 0.00017 4-Coumarate + 0.00081 Ferulate + 0.00116 C18:0-Ffa + 0.0113 C18:2-Ffa + 0.00211 Chlorophyll + 0.000361 L-3-Amino-Isobutanoate + 0.0327 (9Z,12Z,15Z)-Octadecatrienoic Acid => 30 ADP + 30 Orthophosphate